Leucine Biosynthesis (SMP0394187)

Organism: Prevotella bivia DSM 20514
Category: Metabolite Pathway / Metabolic
Propagated by homology from SMP0000831

Summary:
Leucine biosynthesis involves a five-step conversion process starting with the valine precursor 2-keto-isovalerate interacting with acetyl-CoA and water through a 2-isopropylmalate synthase resulting in Coenzyme A, hydrogen Ion and 2-isopropylmalic acid. The latter compound reacts with isopropylmalate isomerase which dehydrates the compound resulting in a Isopropylmaleate. This compound reacts with water through a isopropylmalate isomerase resulting in 3-isopropylmalate. This compound interacts with a NAD-driven D-malate / 3-isopropylmalate dehydrogenase results in 2-isopropyl-3-oxosuccinate. This compound interacts spontaneously with hydrogen resulting in the release of carbon dioxide and ketoleucine. Ketoleucine interacts in a reversible reaction with L-glutamic acid through a branched-chain amino-acid aminotransferase resulting in Oxoglutaric acid and L-leucine. L-leucine can then be exported outside the cytoplasm through a transporter: L-amino acid efflux transporter. In the final step, ketoleucine can be catalyzed to form L-leucine by branched-chain amino-acid aminotransferase (IlvE) and tyrosine aminotransferase (TryB). L-Glutamic acid can also be transformed into oxoglutaric acid by these two enzymes. Tyrosine aminotransferase can be suppressed by lecuine, and inhibited by 2-keto-isovarlerate and its end product, tyrosine. 2-ketoisocaproate can not be introduced if 2-keto-isovarlerate inhibit TyrB and IlvE is absent.